Folate biosynthesis in an organism or community that the file does not name
Subsystem of StreptococcusLutetiensis.mdl (vicru93/Community-scale-metabolic-modelling-in-AD), a genome-scale metabolic model of an organism or community that the file does not name. It holds 18 reactions and 28 genes.
The model file names no subsystems; reactions are grouped by the subsystem or pathway that their identifiers have in BiGG, VMH, KEGG or MetaCyc, so a group may be only a fragment of its pathway.

- Dihydroneopterin <-> Glycolaldehyde + 6-hydroxymethyl dihydropterin in the cytosol. 2-amino-4-hydroxy-6-(D-erythro-1,2,3-trihydroxypropyl)-7,8-dihydropteridine glycolaldehyde-lyase (EC 4.1.2.25), encoded by REF_Streptococcus_lutetiensis_RAST.CDS.954 and REF_Streptococcus_lutetiensis_RAST.CDS.954_mRNA.
- ATP + 6-hydroxymethyl dihydropterin -> AMP + H+ + 2-Amino-4-hydroxy-6-hydroxymethyl-7-8-dihydropteridinediphosphate in the cytosol. ATP:2-amino-4-hydroxy-6-hydroxymethyl-7,8-dihydropteridine 6'-pyrophosphotransferase (EC 2.7.6.3), encoded by REF_Streptococcus_lutetiensis_RAST.CDS.953 and REF_Streptococcus_lutetiensis_RAST.CDS.953_mRNA.
- ABEE + 2-Amino-4-hydroxy-6-hydroxymethyl-7-8-dihydropteridinediphosphate -> PPi + H+ + Dihydropteroate in the cytosol. 2-amino-4-hydroxy-6-hydroxymethyl-7,8-dihydropteridine-diphosphate:4-aminobenzoate 2-amino-4-hydroxydihydropteridine-6-methenyltransferase (EC 2.5.1.15), encoded by (REF_Streptococcus_lutetiensis_RAST.CDS.955 and REF_Streptococcus_lutetiensis_RAST.CDS.955_mRNA) or (REF_Streptococcus_lutetiensis_RAST.CDS.953 and REF_Streptococcus_lutetiensis_RAST.CDS.953_mRNA).
- ABEE + 6-hydroxymethyl dihydropterin <-> H2O + Dihydropteroate in the cytosol. 2-amino-4-hydroxy-6-hydroxymethyl-7,8-dihydropteridine:4-aminobenzoate 2-amino-4-hydroxydihydropteridine-6-methenyltransferase (EC 2.5.1.15), encoded by (REF_Streptococcus_lutetiensis_RAST.CDS.955 and REF_Streptococcus_lutetiensis_RAST.CDS.955_mRNA) or (REF_Streptococcus_lutetiensis_RAST.CDS.953 and REF_Streptococcus_lutetiensis_RAST.CDS.953_mRNA).
- ATP + L-Glutamate + Dihydropteroate -> ADP + Phosphate + H+ + Dihydrofolate in the cytosol. 7,8-dihydropteroate:L-glutamate ligase (ADP-forming) (EC 6.3.2.17, 6.3.2.12), encoded by REF_Streptococcus_lutetiensis_RAST.CDS.957 and REF_Streptococcus_lutetiensis_RAST.CDS.1060.
- NADH + H+ + Dihydrobiopterin <-> NAD + Tetrahydrobiopterin in the cytosol. 5,6,7,8-tetrahydrobiopterin:NAD+ oxidoreductase (EC 1.5.1.34, 1.6.99.7), encoded by REF_Streptococcus_lutetiensis_RAST.CDS.663 and REF_Streptococcus_lutetiensis_RAST.CDS.1297.
- NADPH + H+ + Dihydrobiopterin <-> NADP + Tetrahydrobiopterin in the cytosol. 5,6,7,8-tetrahydrobiopterin:NADP+ oxidoreductase (EC 1.5.1.34), encoded by REF_Streptococcus_lutetiensis_RAST.CDS.663 and REF_Streptococcus_lutetiensis_RAST.CDS.1297.
- L-Glutamine + Chorismate <-> L-Glutamate + ADC in the cytosol. chorismate:L-glutamine aminotransferase (EC 2.6.1.85), encoded by REF_Streptococcus_lutetiensis_RAST.CDS.959 and REF_Streptococcus_lutetiensis_RAST.CDS.960 and REF_Streptococcus_lutetiensis_RAST.CDS.961 and REF_Streptococcus_lutetiensis_RAST.CDS.958.
- ATP + L-Glutamate + Tetrahydrofolate -> ADP + Phosphate + H+ + THF-L-glutamate in the cytosol. Tetrahydrofolate:L-glutamate gamma-ligase (ADP-forming) (EC 6.3.2.17), encoded by REF_Streptococcus_lutetiensis_RAST.CDS.957 and REF_Streptococcus_lutetiensis_RAST.CDS.1060.
- ADC -> Pyruvate + H+ + ABEE in the cytosol. 4-amino-4-deoxychorismate pyruvate-lyase (EC 4.1.3.38), encoded by REF_Streptococcus_lutetiensis_RAST.CDS.959 and REF_Streptococcus_lutetiensis_RAST.CDS.960 and REF_Streptococcus_lutetiensis_RAST.CDS.961 and REF_Streptococcus_lutetiensis_RAST.CDS.958.
- H2O + GTP -> Formamidopyrimidine nucleoside triphosphate in the cytosol. GTP 8,9-hydrolase (EC 3.5.4.16), encoded by REF_Streptococcus_lutetiensis_RAST.CDS.956.
- H2O + Formamidopyrimidine nucleoside triphosphate <-> Formate + H+ + 2,5-Diaminopyrimidine nucleoside triphosphate in the cytosol. formamidopyrimidine nucleoside triphosphate amidohydrolase (EC 3.5.4.16), encoded by REF_Streptococcus_lutetiensis_RAST.CDS.956.
- 2,5-Diaminopyrimidine nucleoside triphosphate <-> 2,5-Diamino-6-(5'-triphosphoryl-3',4'-trihydroxy-2'-oxopentyl)- amino-4-oxopyrimidine in the cytosol. 2,5-Diaminopyrimidine nucleoside triphosphate mutase (EC 3.5.4.16), encoded by REF_Streptococcus_lutetiensis_RAST.CDS.956.
- 2,5-Diamino-6-(5'-triphosphoryl-3',4'-trihydroxy-2'-oxopentyl)- amino-4-oxopyrimidine -> H2O + 7,8-Dihydroneopterin 3'-triphosphate in the cytosol. 2-Amino-4-hydroxy-6-(erythro-1,2,3-trihydroxypropyl) dihydropteridine triphosphate hydrolase (EC 3.5.4.16), encoded by REF_Streptococcus_lutetiensis_RAST.CDS.956 or REF_Streptococcus_lutetiensis_RAST.CDS.616.
- H2O + 7,8-Dihydroneopterin 3'-triphosphate <-> H+ + Acetaldehyde + Triphosphate + 2-amino-4-oxo-3,4,5,6,7,8-hexahydropteridine-6-carboxylate in the cytosol. 7,8-dihydroneopterin 3'-triphosphate acetaldehyde-lyase (6-carboxy-5,6,7,8-tetrahydropterin and triphosphate-forming) (EC 4.1.2.50), encoded by REF_Streptococcus_lutetiensis_RAST.CDS.1013 and REF_Streptococcus_lutetiensis_RAST.CDS.1013_mRNA.
- H+ + 2-amino-4-oxo-3,4,5,6,7,8-hexahydropteridine-6-carboxylate -> NH3 + 2-amino-4-oxo-4,7-dihydro-3H-pyrrolo[2,3-d]pyrimidine-5-carboxylate in the cytosol. 6-carboxy-5,6,7,8-tetrahydropterin ammonia-lyase (EC 4.3.99.3), encoded by REF_Streptococcus_lutetiensis_RAST.CDS.1011 and REF_Streptococcus_lutetiensis_RAST.CDS.1012_mRNA and REF_Streptococcus_lutetiensis_RAST.CDS.1012 and REF_Streptococcus_lutetiensis_RAST.CDS.1011_mRNA.
- ATP + NH3 + 2-amino-4-oxo-4,7-dihydro-3H-pyrrolo[2,3-d]pyrimidine-5-carboxylate -> H2O + ADP + Phosphate + H+ + 7-Cyano-7-deazaguanine in the cytosol. 7-carboxy-7-carbaguanine:ammonia ligase (ADP-forming) (EC 6.3.4.20), encoded by REF_Streptococcus_lutetiensis_RAST.CDS.1015 and REF_Streptococcus_lutetiensis_RAST.CDS.1014_mRNA and REF_Streptococcus_lutetiensis_RAST.CDS.1015_mRNA and REF_Streptococcus_lutetiensis_RAST.CDS.1014.
- 2 NADP + Base Q <-> 2 NADPH + 3 H+ + 7-Cyano-7-deazaguanine in the cytosol. 7-aminomethyl-7-carbaguanine:NADP+ oxidoreductase (EC 1.7.1.13), encoded by REF_Streptococcus_lutetiensis_RAST.CDS.1010_mRNA and REF_Streptococcus_lutetiensis_RAST.CDS.1010.

Genes: REF_Streptococcus_lutetiensis_RAST.CDS.955, REF_Streptococcus_lutetiensis_RAST.CDS.955_mRNA, REF_Streptococcus_lutetiensis_RAST.CDS.953, REF_Streptococcus_lutetiensis_RAST.CDS.953_mRNA, REF_Streptococcus_lutetiensis_RAST.CDS.954, REF_Streptococcus_lutetiensis_RAST.CDS.954_mRNA, REF_Streptococcus_lutetiensis_RAST.CDS.956, REF_Streptococcus_lutetiensis_RAST.CDS.616, REF_Streptococcus_lutetiensis_RAST.CDS.663, REF_Streptococcus_lutetiensis_RAST.CDS.1297, REF_Streptococcus_lutetiensis_RAST.CDS.959, REF_Streptococcus_lutetiensis_RAST.CDS.960, REF_Streptococcus_lutetiensis_RAST.CDS.961, REF_Streptococcus_lutetiensis_RAST.CDS.958, REF_Streptococcus_lutetiensis_RAST.CDS.957, REF_Streptococcus_lutetiensis_RAST.CDS.1060, REF_Streptococcus_lutetiensis_RAST.CDS.1010_mRNA, REF_Streptococcus_lutetiensis_RAST.CDS.1010, REF_Streptococcus_lutetiensis_RAST.CDS.1015, REF_Streptococcus_lutetiensis_RAST.CDS.1014_mRNA, REF_Streptococcus_lutetiensis_RAST.CDS.1015_mRNA, REF_Streptococcus_lutetiensis_RAST.CDS.1014, REF_Streptococcus_lutetiensis_RAST.CDS.1011, REF_Streptococcus_lutetiensis_RAST.CDS.1012_mRNA, REF_Streptococcus_lutetiensis_RAST.CDS.1012, REF_Streptococcus_lutetiensis_RAST.CDS.1011_mRNA, REF_Streptococcus_lutetiensis_RAST.CDS.1013, REF_Streptococcus_lutetiensis_RAST.CDS.1013_mRNA